Nucleotide Salvage Pathway in an organism or community that the file does not name
Subsystem of sma_target_model_sco_complete (kaist-sbml/gem), a genome-scale metabolic model of an organism or community that the file does not name. It holds 97 reactions and 45 genes.

1. 2',3'-cyclic-nucleotide phosphodiesterase (UMP)
   2',3'-Cyclic UMP + H2O -> 3'-UMP + H+  (extracellular)
   Genes: SAP1_RS32075

2. 3'-nucleotidase (UMP)
   H2O + 3'-UMP -> Uridine + Phosphate  (extracellular)
   Genes: SAP1_RS32075

3. 2',3'-cyclic-nucleotide phosphodiesterase (CMP)
   H2O + 2',3'-Cyclic CMP -> H+ + 3'-cmp  (extracellular)
   Genes: SAP1_RS32075

4. 3'-nucleotidase (CMP)
   3'-cmp + H2O -> Phosphate + Cytidine  (extracellular)
   Genes: SAP1_RS32075

5. 2',3'-cyclic-nucleotide phosphodiesterase (AMP)
   2',3'-Cyclic AMP + H2O -> H+ + 3'-AMP  (extracellular)
   Genes: SAP1_RS32075

6. 3'-nucleotidase (AMP)
   H2O + 3'-AMP -> Phosphate + Adenosine  (extracellular)
   Genes: SAP1_RS32075

7. 2',3'-cyclic-nucleotide phosphodiesterase (GMP)
   2',3'-Cyclic GMP + H2O -> 3'-GMP + H+  (extracellular)
   Genes: SAP1_RS32075

8. 3'-nucleotidase (GMP)
   H2O + 3'-GMP -> Phosphate + Guanosine  (extracellular)
   Genes: SAP1_RS32075

9. Adenosine deaminase, EC 3.5.4.4
   H2O + H+ + Adenosine -> Ammonium + Inosine  (cytoplasm)
   Genes: SAP1_RS13560 or SAP1_RS25405 or SAP1_RS28860 or SAP1_RS17435 or SAP1_RS06345 or SAP1_RS17435 or SAP1_RS06345

10. purine-nucleoside phosphorylase (Inosine), EC 2.4.2.1, 2.4.2.15
   Inosine + Phosphate <-> alpha-D-Ribose 1-phosphate + Hypoxanthine  (cytoplasm)
   Genes: SAP1_RS17355

11. hypoxanthine dehydrogenase, EC 1.17.1.4
   NAD+ + H2O + Hypoxanthine -> NADH + Xanthine + H+  (cytoplasm)
   Genes: (SAP1_RS10910 and SAP1_RS10900) or (SAP1_RS08200 and SAP1_RS38015 and SAP1_RS38020 and SAP1_RS08195 and SAP1_RS38025) or (SAP1_RS10900 and SAP1_RS38025 and SAP1_RS38020 and SAP1_RS08195 and SAP1_RS08200 and SAP1_RS38015 and SAP1_RS03090)

12. purine-nucleoside phosphorylase (Xanthosine), EC 2.4.2.-, 2.4.2.1
   Phosphate + Xanthosine <-> Xanthine + alpha-D-Ribose 1-phosphate  (cytoplasm)
   Genes: SAP1_RS17355

13. purine-nucleoside phosphorylase (Adenosine), EC 2.4.2.1
   Phosphate + Adenosine <-> Adenine + alpha-D-Ribose 1-phosphate  (cytoplasm)
   Genes: SAP1_RS17355

14. adenine phosphoribosyltransferase, EC 2.4.2.7, 2.4.2.8
   Adenine + 5-Phospho-alpha-D-ribose 1-diphosphate -> Diphosphate + AMP  (cytoplasm)
   Genes: SAP1_RS35245

15. purine-nucleoside phosphorylase (Deoxyadenosine), EC 2.4.2.1
   Phosphate + Deoxyadenosine <-> Adenine + 2-Deoxy-D-ribose 1-phosphate  (cytoplasm)
   Genes: SAP1_RS17355

16. deoxyuridine phosphorylase, EC 2.4.2.1, 2.4.2.2, 2.4.2.3
   Deoxyuridine + Phosphate <-> 2-Deoxy-D-ribose 1-phosphate + Uracil  (cytoplasm)
   Genes: SAP1_RS17465

17. purine-nucleoside phosphorylase (Deoxyguanosine), EC 2.4.2.1, 2.4.2.4
   Phosphate + Deoxyguanosine <-> Guanine + 2-Deoxy-D-ribose 1-phosphate  (cytoplasm)
   Genes: SAP1_RS17355

18. purine-nucleoside phosphorylase (Deoxyinosine), EC 2.4.2.1, 2.4.2.4
   Deoxyinosine + Phosphate <-> 2-Deoxy-D-ribose 1-phosphate + Hypoxanthine  (cytoplasm)
   Genes: SAP1_RS17355

19. thymidine phosphorylase, EC 2.4.2.2, 2.4.2.4
   Thymidine + Phosphate <-> 2-Deoxy-D-ribose 1-phosphate + Thymine  (cytoplasm)
   Genes: SAP1_RS17465

20. hypoxanthine phosphoribosyltransferase (Hypoxanthine), EC 2.4.2.8
   5-Phospho-alpha-D-ribose 1-diphosphate + Hypoxanthine -> IMP + Diphosphate  (cytoplasm)
   Genes: SAP1_RS24170

21. guanine phosphoribosyltransferase, EC 2.4.2.22, 2.4.2.7, 2.4.2.8
   Guanine + 5-Phospho-alpha-D-ribose 1-diphosphate -> Diphosphate + GMP  (cytoplasm)
   Genes: SAP1_RS24170

22. guanylate kinase (GMP:ATP, irreversible)
   GMP + ATP -> GDP + ADP  (cytoplasm)
   Genes: SAP1_RS35410

23. guanylate kinase (GMP:dATP, irreversible)
   dATP + GMP -> dADP + GDP  (cytoplasm)
   Genes: SAP1_RS35410

24. deoxyadenylate kinase, EC 2.7.4.11, 2.7.4.13, 2.7.4.3
   dAMP + ATP <-> dADP + ADP  (cytoplasm)
   Genes: SAP1_RS25610

25. nucleoside-diphosphate kinase (ATP:dADP), EC 2.7.4.6
   dADP + ATP <-> dATP + ADP  (cytoplasm)
   Genes: SAP1_RS28220

26. Nucleoside triphosphate pyrophosphorylase (datp), EC 3.6.1.19, 3.6.1.9
   H2O + dATP -> H+ + Diphosphate + dAMP  (cytoplasm)
   Genes: SAP1_RS18340

27. purine-nucleoside phosphorylase (Guanosine), EC 2.4.2.1, 2.4.2.15
   Guanosine + Phosphate <-> Guanine + alpha-D-Ribose 1-phosphate  (cytoplasm)
   Genes: SAP1_RS17355

28. uracil phosphoribosyltransferase, EC 2.4.2.9
   5-Phospho-alpha-D-ribose 1-diphosphate + Uracil -> UMP + Diphosphate  (cytoplasm)
   Genes: SAP1_RS35365

29. UMP kinase, EC 2.7.4.14, 2.7.4.22, 2.7.4.4
   UMP + ATP <-> ADP + UDP  (cytoplasm)
   Genes: SAP1_RS13710

30. xanthine dehydrogenase, EC 1.17.1.4
   H2O + Xanthine + NAD+ -> H+ + NADH + Urate  (cytoplasm)
   Genes: (SAP1_RS10910 and SAP1_RS10900) or (SAP1_RS38020 and SAP1_RS08195 and SAP1_RS38025)

31. adenylate kinase, EC 2.7.4.3
   AMP + ATP <-> 2 ADP  (cytoplasm)
   Genes: SAP1_RS25610

32. adentylate kinase (GTP, irreversible)
   GTP + AMP -> GDP + ADP  (cytoplasm)
   Genes: SAP1_RS25610

33. adenylate cyclase, EC 4.6.1.1
   ATP -> cAMP + Diphosphate  (cytoplasm)
   Genes: SAP1_RS17295

34. adenosine kinase, EC 2.7.1.20, 2.7.1.74
   Adenosine + ATP -> H+ + ADP + AMP  (cytoplasm)
   Genes: SAP1_RS31215

35. ADPribose diphosphatase, EC 3.6.1.13
   H2O + ADPribose -> alpha-D-Ribose 5-phosphate + 2 H+ + AMP  (cytoplasm)
   Genes: SAP1_RS33535

36. Cytosine deaminase, EC 3.5.4.1
   H2O + H+ + Cytosine -> Ammonium + Uracil  (cytoplasm)
   Genes: SAP1_RS25360

37. cytidine deaminase, EC 3.5.4.5
   Cytidine + H+ + H2O -> Ammonium + Uridine  (cytoplasm)
   Genes: SAP1_RS17470

38. cytidylate kinase (CMP), EC 2.7.4.14, 2.7.4.25
   CMP + ATP <-> CDP + ADP  (cytoplasm)
   Genes: SAP1_RS33625

39. nucleoside-diphosphate kinase (ATP:CDP), EC 2.7.4.6
   ATP + CDP <-> CTP + ADP  (cytoplasm)
   Genes: SAP1_RS28220

40. dCTP deaminase, EC 3.5.4.13
   H2O + H+ + CTP -> Ammonium + UTP  (cytoplasm)
   Genes: SAP1_RS23140

41. nucleoside-diphosphate kinase (ATP:UDP), EC 2.7.4.6
   UDP + ATP <-> ADP + UTP  (cytoplasm)
   Genes: SAP1_RS28220

42. Nucleoside triphosphate pyrophosphorylase (utp), EC 3.6.1.8, 3.6.1.9
   H2O + UTP -> UMP + H+ + Diphosphate  (cytoplasm)
   Genes: SAP1_RS18340

43. nucleoside-triphosphatase (CTP), EC 3.6.1.15, 3.6.1.5
   CTP + H2O -> Phosphate + H+ + CDP  (cytoplasm)
   Genes: SAP1_RS10995

44. ribonucleoside-diphosphate reductase (CDP), EC 1.17.4.1
   Reduced thioredoxin + CDP -> dCDP + Oxidized thioredoxin + H2O  (cytoplasm)
   Genes: (SAP1_RS15770 and SAP1_RS15765) or (SAP1_RS37830 and SAP1_RS12875) or SAP1_RS22335 or SAP1_RS14660 or SAP1_RS22335 or SAP1_RS14660

45. cytidylate kinase (dCMP), EC 2.7.4.13, 2.7.4.14, 2.7.4.25
   ATP + dCMP <-> dCDP + ADP  (cytoplasm)
   Genes: SAP1_RS33625

46. nucleoside-diphosphate kinase (ATP:dCDP), EC 2.7.4.6
   dCDP + ATP <-> ADP + dCTP  (cytoplasm)
   Genes: SAP1_RS28220

47. dCTP deaminase, EC 3.5.4.13
   H2O + H+ + dCTP -> Ammonium + dUTP  (cytoplasm)
   Genes: SAP1_RS23140

48. dUTP diphosphatase, EC 3.6.1.-, 3.6.1.23, 3.6.1.9
   dUTP + H2O -> Diphosphate + H+ + dUMP  (cytoplasm)
   Genes: SAP1_RS12565

49. thymidylate synthase (Flavin-dependent), EC 2.1.1.45
   Reduced FMN + 5,10-Methylenetetrahydrofolate + dUMP -> 5,6,7,8-Tetrahydrofolate + dTMP + FMN  (cytoplasm)
   Genes: SAP1_RS13175

50. dTMP kinase, EC 2.7.4.12, 2.7.4.13, 2.7.4.9
   ATP + dTMP <-> dTDP + ADP  (cytoplasm)

51. nucleoside-diphosphate kinase (ATP:dTDP), EC 2.7.4.6
   dTDP + ATP <-> ADP + dTTP  (cytoplasm)
   Genes: SAP1_RS28220

52. Nucleoside triphosphate pyrophosphorylase (dttp), EC 3.6.1.19, 3.6.1.9
   H2O + dTTP -> dTMP + Diphosphate + H+  (cytoplasm)
   Genes: SAP1_RS18340

53. nucleoside-diphosphate kinase (ATP:dUDP), EC 2.7.4.6
   ATP + dUDP <-> dUTP + ADP  (cytoplasm)
   Genes: SAP1_RS28220

54. Nucleoside triphosphate pyrophosphorylase (dctp), EC 3.6.1.12, 3.6.1.65, 3.6.1.9
   dCTP + H2O -> dCMP + H+ + Diphosphate  (cytoplasm)
   Genes: SAP1_RS18340

55. ribonucleoside-diphosphate reductase (CDP) (mycothiol)
   CDP + 2 mycothiol (reduced) -> mycothiol (oxidized - dimer) + H2O + dCDP  (cytoplasm)
   Genes: (SAP1_RS15770 and SAP1_RS15765) or SAP1_RS12875

56. Nucleoside triphosphate pyrophosphorylase (ctp), EC 3.6.1.65, 3.6.1.8, 3.6.1.9
   H2O + CTP -> Diphosphate + CMP + H+  (cytoplasm)
   Genes: SAP1_RS18340

57. Deoxyadenosine deaminase, EC 3.5.4.4
   Deoxyadenosine + H+ + H2O -> Deoxyinosine + Ammonium  (cytoplasm)
   Genes: SAP1_RS13560 or SAP1_RS25405 or SAP1_RS28860 or SAP1_RS17435 or SAP1_RS06345 or SAP1_RS17435 or SAP1_RS06345

58. deoxycytidine deaminase, EC 3.5.4.5
   H+ + H2O + Deoxycytidine -> Deoxyuridine + Ammonium  (cytoplasm)
   Genes: SAP1_RS17470

59. deoxyuridine kinase (ATP:Deoxyuridine), EC 2.7.1.145, 2.7.1.21
   Deoxyuridine + ATP -> H+ + ADP + dUMP  (cytoplasm)
   Genes: SAP1_RS12640

60. guanylate cyclase, EC 4.6.1.1, 4.6.1.2
   GTP -> 3',5'-Cyclic GMP + Diphosphate  (cytoplasm)
   Genes: SAP1_RS17295

61. nucleoside-diphosphate kinase (ATP:GDP), EC 2.7.4.6
   ATP + GDP <-> GTP + ADP  (cytoplasm)
   Genes: SAP1_RS28220

62. nicotinate-nucleotide adenylyltransferase
   ATP + H+ + Nicotinate D-ribonucleotide -> Diphosphate + Deamino-NAD+  (cytoplasm)
   Genes: SAP1_RS28345

63. 5'-nucleotidase (XMP)
   H2O + Xanthosine 5'-phosphate -> Xanthosine + Phosphate  (extracellular)
   Genes: SAP1_RS20990

64. 5'-nucleotidase (IMP)
   IMP + H2O -> Phosphate + Inosine  (extracellular)
   Genes: SAP1_RS20990

65. 5'-nucleotidase (dIMP)
   H2O + dIMP -> Phosphate + Deoxyinosine  (extracellular)
   Genes: SAP1_RS20990

66. 5'-nucleotidase (dUMP)
   dUMP + H2O -> Deoxyuridine + Phosphate  (extracellular)
   Genes: SAP1_RS20990

67. 5'-nucleotidase (UMP), EC 3.1.3.5
   H2O + UMP -> Uridine + Phosphate  (extracellular)
   Genes: SAP1_RS20990

68. 5'-nucleotidase (dCMP)
   dCMP + H2O -> Deoxycytidine + Phosphate  (extracellular)
   Genes: SAP1_RS20990

69. 5'-nucleotidase (CMP), EC 3.1.3.5, 3.1.3.91
   CMP + H2O -> Cytidine + Phosphate  (extracellular)
   Genes: SAP1_RS20990

70. 5'-nucleotidase (dTMP)
   dTMP + H2O -> Phosphate + Thymidine  (extracellular)
   Genes: SAP1_RS20990

71. 5'-nucleotidase (dAMP)
   dAMP + H2O -> Phosphate + Deoxyadenosine  (extracellular)
   Genes: SAP1_RS20990

72. 5'-nucleotidase (AMP), EC 3.1.3.5
   AMP + H2O -> Adenosine + Phosphate  (extracellular)
   Genes: SAP1_RS20990

73. 5'-nucleotidase (dGMP)
   H2O + dGMP -> Deoxyguanosine + Phosphate  (extracellular)
   Genes: SAP1_RS20990

74. 5'-nucleotidase (GMP), EC 3.1.3.5
   H2O + GMP -> Phosphate + Guanosine  (extracellular)
   Genes: SAP1_RS20990

75. nucleoside-triphosphatase (ATP), EC 3.6.1.15, 3.6.1.3, 3.6.1.5
   H2O + ATP -> Phosphate + H+ + ADP  (cytoplasm)
   Genes: SAP1_RS10995

76. nucleoside-triphosphatase (GTP), EC 3.6.1.15, 3.6.1.5, 3.6.5.1
   H2O + GTP -> GDP + H+ + Phosphate  (cytoplasm)
   Genes: SAP1_RS10995

77. Nucleoside triphosphate pyrophosphorylase (ditp), EC 3.6.1.-, 3.6.1.66
   dITP + H2O -> H+ + Diphosphate + dIMP  (cytoplasm)
   Genes: SAP1_RS26755

78. Nucleoside triphosphate pyrophosphorylase (xtp), EC 3.6.1.-, 3.6.1.66
   H2O + XTP -> Diphosphate + H+ + Xanthosine 5'-phosphate  (cytoplasm)
   Genes: SAP1_RS26755

79. Nucleoside triphosphate pyrophosphorylase (gtp), EC 3.6.1.-, 3.6.1.8, 3.6.1.9
   GTP + H2O -> Diphosphate + H+ + GMP  (cytoplasm)
   Genes: SAP1_RS18340

80. Nucleoside triphosphate pyrophosphorylase (atp), EC 3.6.1.8, 3.6.1.9
   ATP + H2O -> Diphosphate + H+ + AMP  (cytoplasm)
   Genes: SAP1_RS18340

81. Nucleoside triphosphate tripolyhydrolase
   H2O + GTP -> Guanosine + Inorganic triphosphate  (cytoplasm)
   Genes: SAP1_RS29350

82. adenylate kinase (Inorganic triphosphate, irreversible)
   Inorganic triphosphate + AMP -> Diphosphate + ADP  (cytoplasm)
   Genes: SAP1_RS25610

83. ribonucleoside-diphosphate reductase (ADP), EC 1.17.4.1
   ADP + Reduced thioredoxin -> H2O + Oxidized thioredoxin + dADP  (cytoplasm)
   Genes: (SAP1_RS15770 and SAP1_RS15765) or (SAP1_RS37830 and SAP1_RS12875) or SAP1_RS22335 or SAP1_RS14660 or SAP1_RS22335 or SAP1_RS14660

84. ribonucleoside-diphosphate reductase (ADP) (mycothiol)
   2 mycothiol (reduced) + ADP -> H2O + dADP + mycothiol (oxidized - dimer)  (cytoplasm)
   Genes: (SAP1_RS15770 and SAP1_RS15765) or SAP1_RS12875

85. ribonucleoside-diphosphate reductase (GDP), EC 1.17.4.1
   GDP + Reduced thioredoxin -> H2O + Oxidized thioredoxin + dGDP  (cytoplasm)
   Genes: (SAP1_RS15770 and SAP1_RS15765) or (SAP1_RS37830 and SAP1_RS12875) or SAP1_RS22335 or SAP1_RS14660 or SAP1_RS22335 or SAP1_RS14660

86. deoxyguanylate kinase (dGMP:ATP), EC 2.7.4.12, 2.7.4.13, 2.7.4.8
   dGMP + ATP <-> dGDP + ADP  (cytoplasm)
   Genes: SAP1_RS35410

87. nucleoside-diphosphate kinase (ATP:dGDP), EC 2.7.4.6
   dGDP + ATP <-> dGTP + ADP  (cytoplasm)
   Genes: SAP1_RS28220

88. Nucleoside triphosphate pyrophosphorylase (dgtp), EC 3.6.1.-, 3.6.1.19, 3.6.1.9
   H2O + dGTP -> dGMP + Diphosphate + H+  (cytoplasm)
   Genes: SAP1_RS18340

89. Nucleoside triphosphate tripolyhydrolase, EC 3.1.5.1
   H2O + dGTP -> Deoxyguanosine + Inorganic triphosphate  (cytoplasm)
   Genes: SAP1_RS29350

90. ribonucleoside-diphosphate reductase (GDP) (mycothiol)
   2 mycothiol (reduced) + GDP -> H2O + mycothiol (oxidized - dimer) + dGDP  (cytoplasm)
   Genes: (SAP1_RS15770 and SAP1_RS15765) or SAP1_RS12875

91. ribonucleoside-diphosphate reductase (UDP), EC 1.17.4.1
   Reduced thioredoxin + UDP -> Oxidized thioredoxin + H2O + dUDP  (cytoplasm)
   Genes: (SAP1_RS15770 and SAP1_RS15765) or (SAP1_RS37830 and SAP1_RS12875) or SAP1_RS22335 or SAP1_RS14660 or SAP1_RS22335 or SAP1_RS14660

92. ribonucleoside-diphosphate reductase (UDP) (mycothiol)
   UDP + 2 mycothiol (reduced) -> dUDP + mycothiol (oxidized - dimer) + H2O  (cytoplasm)
   Genes: (SAP1_RS15770 and SAP1_RS15765) or SAP1_RS12875

93. thymidine kinase (ATP:thymidine), EC 2.7.1.145, 2.7.1.21
   ATP + Thymidine -> dTMP + ADP + H+  (cytoplasm)
   Genes: SAP1_RS12640

94. adentylate kinase (ITP, irreversible)
   AMP + ITP -> ADP + IDP  (cytoplasm)
   Genes: SAP1_RS25610

95. nucleoside-diphosphate kinase (ATP:IDP), EC 2.7.4.6
   ATP + IDP <-> ADP + ITP  (cytoplasm)
   Genes: SAP1_RS28220

96. nucleoside-triphosphatase (ITP), EC 3.6.1, 3.6.1.5
   H2O + ITP -> Phosphate + H+ + IDP  (cytoplasm)
   Genes: SAP1_RS10995

97. Nucleoside triphosphate pyrophosphorylase (itp), EC 3.6.1.-, 3.6.1.8, 3.6.1.9
   ITP + H2O -> Diphosphate + IMP + H+  (cytoplasm)
   Genes: SAP1_RS26755

Genes: SAP1_RS32075, SAP1_RS13560, SAP1_RS25405, SAP1_RS28860, SAP1_RS17435, SAP1_RS06345, SAP1_RS25610, SAP1_RS17295, SAP1_RS31215, SAP1_RS33535, SAP1_RS35245, SAP1_RS25360, SAP1_RS17470, SAP1_RS33625, SAP1_RS23140, SAP1_RS35410, SAP1_RS12640, SAP1_RS17465, SAP1_RS12565, SAP1_RS24170, SAP1_RS10910, SAP1_RS10900, SAP1_RS08200, SAP1_RS38015, SAP1_RS38020, SAP1_RS08195, SAP1_RS38025, SAP1_RS03090, SAP1_RS28220, SAP1_RS28345, SAP1_RS20990, SAP1_RS10995, SAP1_RS18340, SAP1_RS26755, SAP1_RS29350, SAP1_RS17355, SAP1_RS15770, SAP1_RS15765, SAP1_RS37830, SAP1_RS12875, SAP1_RS22335, SAP1_RS14660, SAP1_RS13175, SAP1_RS13710, SAP1_RS35365